One subsystem of Path2Models BMID000000141331, a genome-scale metabolic model of Bifidobacterium animalis subsp. lactis (strain AD011): 12 reactions and 4 genes.
The model assigns no subsystems; reactions are grouped by the KEGG pathway of their KEGG reaction, so a group may be only a fragment of its pathway. Arrows are two-way because the pipeline did not curate directions.

1. dihydrofolate:NAD+ oxidoreductase, EC 1.5.1.3
   H(+) + NADH(2-) + folate <=> dihydrofolate(2-) + NAD(+)  (intracellular)
   Genes: BLA_0435
   KEGG R02235

2. 5,6,7,8-tetrahydrofolate:NAD+ oxidoreductase, EC 1.5.1.3
   H(+) + NADH(2-) + dihydrofolate(2-) <=> (6S)-5,6,7,8-tetrahydrofolate + NAD(+)  (intracellular)
   Genes: BLA_0435
   KEGG R00936

3. 5,6,7,8-tetrahydrofolate:NAD+ oxidoreductase, EC 1.5.1.3
   2 H(+) + 2 NADH(2-) + folate <=> (6S)-5,6,7,8-tetrahydrofolate + 2 NAD(+)  (intracellular)
   Genes: BLA_0435
   KEGG R00937

4. 5,6,7,8-tetrahydrofolate:NADP+ oxidoreductase, EC 1.5.1.3
   H(+) + dihydrofolate(2-) + NADPH <=> NADP(+) + (6S)-5,6,7,8-tetrahydrofolate  (intracellular)
   Genes: BLA_0435
   KEGG R00939

5. dihydrofolate:NADP+ oxidoreductase, EC 1.5.1.3
   H(+) + NADPH + folate <=> dihydrofolate(2-) + NADP(+)  (intracellular)
   Genes: BLA_0435
   KEGG R02236

6. 7,8-dihydropteroate:L-glutamate ligase (ADP-forming), EC 6.3.2.12, 6.3.2.17
   H(+) + dihydrofolate(2-) + ADP + phosphate <=> ATP + L-glutamate + 7,8-dihydropteroate  (intracellular)
   Genes: BLA_0748
   KEGG R02237

7. chorismate:L-glutamine aminotransferase, EC 2.6.1.85
   chorismate(2-) + L-glutamine zwitterion <=> 4-amino-4-deoxychorismate(1-) + L-glutamate  (intracellular)
   Genes: BLA_0074
   KEGG R01716

8. Tetrahydrofolyl-[Glu](n):L-glutamate gamma-ligase (ADP-forming), EC 6.3.2.17
   Tetrahydrofolyl-[Glu](n) + ATP + L-glutamate <=> Tetrahydrofolyl-[Glu](n) + ADP + phosphate  (intracellular)
   Genes: BLA_0748
   KEGG R04241

9. Tetrahydrofolate:L-glutamate gamma-ligase (ADP-forming), EC 6.3.2.17
   ATP + (6S)-5,6,7,8-tetrahydrofolate + L-glutamate <=> a tetrahydrofolate-glutamate + ADP + phosphate  (intracellular)
   Genes: BLA_0748
   KEGG R00942

10. 5,6,7,8-tetrahydrofolate:NADP+ oxidoreductase, EC 1.5.1.3
   2 H(+) + 2 NADPH + folate <=> 2 NADP(+) + (6S)-5,6,7,8-tetrahydrofolate  (intracellular)
   Genes: BLA_0435
   KEGG R00940

11. ATP:2-amino-4-hydroxy-6-hydroxymethyl-7,8-dihydropteridine 6'-pyrophosphotransferase, EC 2.7.6.3
   H(+) + 2-Amino-4-hydroxy-6-hydroxymethyl-7,8-dihydropteridine diphosphate + AMP <=> ATP + 2-amino-6-(hydroxymethyl)-7,8-dihydropteridin-4-ol  (intracellular)
   Genes: BLA_0475
   KEGG R03503

12. 2-amino-4-hydroxy-6-(D-erythro-1,2,3-trihydroxypropyl)-7,8-dihydropteridine glycolaldehyde-lyase, EC 4.1.2.25
   7,8-dihydroneopterin <=> glycolaldehyde + 2-amino-6-(hydroxymethyl)-7,8-dihydropteridin-4-ol  (intracellular)
   Genes: BLA_0475
   KEGG R03504

Subsystem: Folate biosynthesis